A KEGG organism pathway
Organism: Bradyrhizobium genosp. L (Prokaryotes > Bacteria > Alphaproteobacteria > Bradyrhizobium) (part 7 of 9)
Derived from the reference map by orthology, which does not show that the pathway is active here.

## Further reactions
- 2-Oxoglutarate <=> Succinyl-CoA. 2-Oxoglutarate + CoA + NAD+ <=> Succinyl-CoA + CO2 + NADH + H+ (R08549, EC 1.2.1.105). Catalysed by 2-oxoglutarate dehydrogenase E1 component: IC762_01950; dihydrolipoyl dehydrogenase: IC762_01965, lpdA; 2-oxoglutarate dehydrogenase E2 component (dihydrolipoamide succinyltransferase): odhB.
- D-Glutamate <=> D-Glutamine. D-Glutamine + H2O <=> D-Glutamate + Ammonia (R01579, EC 3.5.1.2). Catalysed by glutaminase: glsA; phosphoribosylformylglycinamidine synthase subunit PurQ / glutaminase: purQ.
- (3S)-Citramalyl-CoA <=> (S)-2-Methylmalate. Succinyl-CoA + (S)-2-Methylmalate <=> Succinate + (3S)-Citramalyl-CoA (R03154, EC 2.8.3.22). Catalysed by itaconate CoA-transferase: IC762_28235.
- Long-chain acyl-[acyl-carrier protein] <=> 5'-Methylthioadenosine. Acyl-[acyl-carrier protein] + S-Adenosyl-L-methionine <=> Acyl-carrier protein + 5'-Methylthioadenosine + N-Acyl-L-homoserine lactone (R08940, EC 2.3.1.184). Catalysed by acyl homoserine lactone synthase: IC762_04790.
- Succinate semialdehyde <=> 2,4-Dihydroxyhept-2-enedioate. Succinate semialdehyde + Pyruvate <=> 2,4-Dihydroxyhept-2-enedioate (R01647, EC 4.1.2.52). Catalysed by 4-hydroxy-2-oxoheptanedioate aldolase: IC762_11625, IC762_23550.
- 2-Hydroxy-6-oxoocta-2,4,7-trienoate <=> 3-Vinylcatechol. 3-Vinylcatechol + Oxygen <=> 2-Hydroxy-6-oxoocta-2,4,7-trienoate (R05404, EC 1.13.11.2). Catalysed by catechol 2,3-dioxygenase: IC762_34510.
- 2-Methylpropanoyl-CoA <=> 2-Methylprop-2-enoyl-CoA. 2-Methylpropanoyl-CoA + Acceptor <=> 2-Methylprop-2-enoyl-CoA + Reduced acceptor (R02661, EC 1.3.8.7). Catalysed by acyl-CoA dehydrogenase: IC762_03525, IC762_06580, IC762_11415, IC762_11450, IC762_14255, IC762_14640, IC762_15145, IC762_16340, IC762_18395, IC762_22165, IC762_28230, IC762_28415, IC762_34765.
- 2-Methylprop-2-enoyl-CoA <=> (S)-3-Hydroxyisobutyryl-CoA. 2-Methylprop-2-enoyl-CoA + H2O <=> (S)-3-Hydroxyisobutyryl-CoA (R04224, EC 4.2.1.17). Catalysed by enoyl-CoA hydratase: IC762_11890; 3-hydroxyacyl-CoA dehydrogenase / enoyl-CoA hydratase / 3-hydroxybutyryl-CoA epimerase: IC762_08375, IC762_14280, IC762_33535.
- (S)-3-Hydroxyisobutyrate <=> (S)-Methylmalonate semialdehyde. (S)-3-Hydroxyisobutyrate + NAD+ <=> (S)-Methylmalonate semialdehyde + NADH + H+ (R05066, EC 1.1.1.31). Catalysed by 3-hydroxyisobutyrate dehydrogenase: IC762_13470, IC762_14390, mmsB (IC762_15275), IC762_16835, mmsB (IC762_20465), IC762_33400.
- (S)-Methylmalonate semialdehyde <=> Propanoyl-CoA. (S)-Methylmalonate semialdehyde + CoA + NAD+ <=> Propanoyl-CoA + CO2 + NADH + H+ (R00935, EC 1.2.1.27). Catalysed by malonate-semialdehyde dehydrogenase (acetylating) / methylmalonate-semialdehyde dehydrogenase: IC762_15260.
- (S)-Methylmalonate semialdehyde <=> Methylmalonate. (S)-Methylmalonate semialdehyde + NAD+ + H2O <=> Methylmalonate + NADH + H+ (R03869, EC 1.2.1.3). Catalysed by aldehyde dehydrogenase (NAD+): IC762_05995, IC762_10590, IC762_10650, IC762_20470, IC762_25955.
- (S)-Methylmalonate semialdehyde <=> L-3-Aminoisobutanoate. L-Alanine + (S)-Methylmalonate semialdehyde <=> Pyruvate + L-3-Aminoisobutanoate (R04187, EC 2.6.1.18). Catalysed by beta-alanine--pyruvate transaminase: IC762_14885, IC762_27885.
- D-Phenylalanine <=> Phenylpyruvate. D-Phenylalanine + H2O + Quinone <=> Phenylpyruvate + Ammonia + Hydroquinone (R01374, EC 1.4.5.1). Catalysed by D-amino-acid dehydrogenase: IC762_14680, IC762_27880.
- Phenylpyruvate <=> 2-Hydroxyphenylacetate. Phenylpyruvate + Oxygen <=> 2-Hydroxyphenylacetate + CO2 (R01372, EC 1.13.11.27). Catalysed by 4-hydroxyphenylpyruvate dioxygenase: hppD.
- D-Phenylalanine <=> Phenylpyruvate. D-Phenylalanine + 2-Oxoglutarate <=> Phenylpyruvate + D-Glutamate (R01582, EC 2.6.1.21). Catalysed by D-alanine transaminase: IC762_06070.
- 2-Phenylacetamide <=> Phenylacetic acid. 2-Phenylacetamide + H2O <=> Phenylacetic acid + Ammonia (R02540, EC 3.5.1.4). Catalysed by amidase: IC762_03170, IC762_11055, IC762_11120, IC762_11160, IC762_11295, IC762_13735, IC762_20760, IC762_23895, IC762_27405, IC762_33130.
- Benzene-1,2,4-triol <=> 2-Maleylacetate. Benzene-1,2,4-triol + Oxygen <=> 2-Maleylacetate (R03891, EC 1.13.11.37). Catalysed by hydroxyquinol 1,2-dioxygenase: IC762_10510.
- Benzene-1,2,4-triol <=> 3-Hydroxy-cis,cis-muconate. Benzene-1,2,4-triol + Oxygen <=> 3-Hydroxy-cis,cis-muconate (R04061, EC 1.13.11.37). Catalysed by hydroxyquinol 1,2-dioxygenase: IC762_10510.
- 2,5-Dihydroxybenzoate <=> Maleylpyruvate. 2,5-Dihydroxybenzoate + Oxygen <=> Maleylpyruvate (R02656, EC 1.13.11.4). Catalysed by gentisate 1,2-dioxygenase: gtdA (IC762_03725), IC762_32565.
- 3-Fumarylpyruvate <=> Fumarate + Pyruvate. 3-Fumarylpyruvate + H2O <=> Fumarate + Pyruvate (R01085, EC 3.7.1.20). Catalysed by fumarylpyruvate hydrolase: IC762_19165, IC762_24620.
- L-Phenylalanine <=> 2-Phenylacetamide. L-Phenylalanine + Oxygen <=> 2-Phenylacetamide + CO2 (R00698, EC 1.11.1.21). Catalysed by catalase-peroxidase: katG (IC762_04255).
- L-Tyrosine + 3,4-Dihydroxy-L-phenylalanine <=> Dopaquinone. 3,4-Dihydroxy-L-phenylalanine + L-Tyrosine + Oxygen <=> Dopaquinone + 3,4-Dihydroxy-L-phenylalanine + H2O (R02078, EC 1.14.18.1). Catalysed by tyrosinase: IC762_09240.
- 4-Hydroxyphenylacetate <=> 3,4-Dihydroxyphenylacetate. 4-Hydroxyphenylacetate + Oxygen + NADH + H+ <=> 3,4-Dihydroxyphenylacetate + NAD+ + H2O (R02698, EC 1.14.14.9). Catalysed by 4-hydroxyphenylacetate 3-monooxygenase: IC762_14365, IC762_29510.
- Mandelonitrile <=> Prunasin. Prunasin + H2O <=> Mandelonitrile + D-Glucose (R02558, EC 3.2.1.21). Catalysed by beta-glucosidase: IC762_28455.
- Prunasin <=> Amygdalin. Prunasin + D-Glucose <=> Amygdalin + H2O (R02985, EC 3.2.1.21). Catalysed by beta-glucosidase: IC762_28455.
- Quercetin <=> Isoquercitrin. Isoquercitrin + H2O <=> Quercetin + beta-D-Glucose (R13065, EC 3.2.1.21). Catalysed by beta-glucosidase: IC762_28455.
- Ferulate <=> Feruloyl-CoA. Ferulate + CoA + ATP <=> Feruloyl-CoA + Products of ATP breakdown (R05744, EC 6.2.1.34). Catalysed by trans-feruloyl-CoA synthase: IC762_32615, IC762_33070, IC762_33970.
- 4-Coumaryl alcohol <=> p-Hydroxyphenyl lignin (R04007, EC 1.11.1.21). Catalysed by catalase-peroxidase: katG.
- Coniferyl alcohol <=> Guaiacyl lignin (R02596, EC 1.11.1.21). Catalysed by catalase-peroxidase: katG.
- Sinapyl alcohol <=> Syringyl lignin (R03919, EC 1.11.1.21). Catalysed by catalase-peroxidase: katG.
- Itaconate <=> Itaconyl-CoA. ATP + Itaconate + CoA <=> ADP + Orthophosphate + Itaconyl-CoA (R02404, EC 6.2.1.5). Catalysed by succinyl-CoA synthetase alpha subunit: sucD; succinyl-CoA synthetase beta subunit: sucC.
- Itaconate <=> Itaconyl-CoA. Succinyl-CoA + Itaconate <=> Succinate + Itaconyl-CoA (R02407, EC 2.8.3.-). Catalysed by itaconate CoA-transferase: IC762_28235.
- D-Ribulose 5-phosphate <=> D-Ribulose. ATP + D-Ribulose <=> ADP + D-Ribulose 5-phosphate (R01526, EC 2.7.1.47). Catalysed by D-ribulokinase: IC762_07615; D-ribulokinase: IC762_11235.
- D-Ribulose <=> Ribitol. Ribitol + NAD+ <=> D-Ribulose + NADH + H+ (R01895, EC 1.1.1.56). Catalysed by ribitol 2-dehydrogenase: IC762_23770.
- GTP <=> GMP. GTP + H2O <=> GMP + Diphosphate (R00426, EC 3.6.1.9). Catalysed by nucleoside triphosphate diphosphatase: mazG.
- GTP <=> Guanosine 3'-diphosphate 5'-triphosphate. ATP + GTP <=> AMP + Guanosine 3'-diphosphate 5'-triphosphate (R00429, EC 2.7.6.5). Catalysed by GTP diphosphokinase / guanosine-3',5'-bis(diphosphate) 3'-diphosphatase: IC762_20700.
- Guanosine 3'-diphosphate 5'-triphosphate <=> Guanosine 3',5'-bis(diphosphate). Guanosine 3'-diphosphate 5'-triphosphate + H2O <=> Guanosine 3',5'-bis(diphosphate) + Orthophosphate (R03409, EC 3.6.1.11, 3.6.1.40). Catalysed by exopolyphosphatase / guanosine-5'-triphosphate,3'-diphosphate pyrophosphatase: IC762_15330, ppx (IC762_16040).
- Guanosine 3',5'-bis(diphosphate) <=> GDP. Guanosine 3',5'-bis(diphosphate) + H2O <=> GDP + Diphosphate (R00336, EC 3.1.7.2). Catalysed by GTP diphosphokinase / guanosine-3',5'-bis(diphosphate) 3'-diphosphatase: IC762_20700.
- GDP <=> GTP. GTP + Pyruvate <=> GDP + Phosphoenolpyruvate (R00430, EC 2.7.1.40). Catalysed by pyruvate kinase: pyk.
- GTP <=> 3',5'-Cyclic GMP. GTP <=> 3',5'-Cyclic GMP + Diphosphate (R00434, EC 4.6.1.1). Catalysed by adenylate cyclase: IC762_02660, IC762_05230, IC762_09535, IC762_16460, IC762_18545, IC762_20625, IC762_23235, IC762_26275, IC762_26490, IC762_28305, IC762_33270.
- Guanine <=> GMP. GMP + Diphosphate <=> Guanine + 5-Phospho-alpha-D-ribose 1-diphosphate (R01229, EC 2.4.2.22). Catalysed by xanthine phosphoribosyltransferase: gpt (IC762_23080).
- Xanthine <=> Xanthosine 5'-phosphate. Xanthosine 5'-phosphate + Diphosphate <=> Xanthine + 5-Phospho-alpha-D-ribose 1-diphosphate (R02142, EC 2.4.2.22). Catalysed by xanthine phosphoribosyltransferase: gpt.
- Xanthosine 5'-phosphate <=> Xanthosine. Xanthosine 5'-phosphate + H2O <=> Xanthosine + Orthophosphate (R02719, EC 3.1.3.5). Catalysed by 5'-nucleotidase: IC762_09585; 5'/3'-nucleotidase: surE.
- dGTP <=> dGMP. dGTP + H2O <=> dGMP + Diphosphate (R01855, EC 3.6.1.-). Catalysed by XTP/dITP diphosphohydrolase: rdgB (IC762_00795).
- dGTP <=> Deoxyguanosine. dGTP + H2O <=> Deoxyguanosine + Triphosphate (R01856, EC 3.1.5.1). Catalysed by dGTPase: IC762_19310.
- Deoxyguanosine <=> dGMP. dGMP + H2O <=> Deoxyguanosine + Orthophosphate (R01968, EC 3.1.3.5, 3.1.3.89). Catalysed by 5'-nucleotidase: IC762_09585; 5'/3'-nucleotidase: surE; 5'-nucleotidase: IC762_27180.
- Dihydrofolate <=> Folate. Dihydrofolate + NAD+ <=> Folate + NADH + H+ (R02235, EC 1.5.1.3). Catalysed by dihydrofolate reductase: IC762_26360.
- Folate <=> Tetrahydrofolate. Tetrahydrofolate + 2 NAD+ <=> Folate + 2 NADH + 2 H+ (R00937, EC 1.5.1.3). Catalysed by dihydrofolate reductase: IC762_26360.
- Tetrahydrofolate <=> 10-Formyltetrahydrofolate. 10-Formyltetrahydrofolate + H2O <=> Formate + Tetrahydrofolate (R00944, EC 3.5.1.10). Catalysed by formyltetrahydrofolate deformylase: purU (IC762_24720).
- Folinic acid <=> 5,10-Methenyltetrahydrofolate. ATP + Folinic acid + H+ <=> ADP + Orthophosphate + 5,10-Methenyltetrahydrofolate (R02301, EC 6.3.3.2). Catalysed by 5-formyltetrahydrofolate cyclo-ligase: IC762_05220.
- Tetrahydrofolate <=> 10-Formyltetrahydrofolate. L-Methionyl-tRNA + 10-Formyltetrahydrofolate <=> Tetrahydrofolate + N-Formylmethionyl-tRNA (R03940, EC 2.1.2.9). Catalysed by methionyl-tRNA formyltransferase: IC762_18920, IC762_21355, IC762_34310.
- Tetrahydrofolate <=> 5,10-Methenyltetrahydrofolate. 5'-Phosphoribosylglycinamide + 5,10-Methenyltetrahydrofolate + H2O <=> 5'-Phosphoribosyl-N-formylglycinamide + Tetrahydrofolate (R04326, EC 2.1.2.2). Catalysed by phosphoribosylglycinamide formyltransferase 1: IC762_16065.
- Folate <=> Tetrahydrofolate. Tetrahydrofolate + 2 NADP+ <=> Folate + 2 NADPH + 2 H+ (R00940, EC 1.5.1.3). Catalysed by dihydrofolate reductase: IC762_26360.
- Dihydrofolate <=> Folate. Dihydrofolate + NADP+ <=> Folate + NADPH + H+ (R02236, EC 1.5.1.3). Catalysed by dihydrofolate reductase: IC762_26360.
- L-Methionine <=> Methanethiol. O-Acetyl-L-homoserine + Methanethiol <=> L-Methionine + Acetate (R00651, EC 2.5.1.49). Catalysed by O-acetylhomoserine (thiol)-lyase: IC762_10205, IC762_20255.
- Methanethiol <=> Hydrogen sulfide. Methanethiol + Oxygen + H2O <=> Hydrogen sulfide + Formaldehyde + Hydrogen peroxide (R01851, EC 1.8.3.4). Catalysed by methanethiol oxidase: IC762_34895.
- Thiosulfate <=> Sulfite. Thiosulfate + Cyanide ion <=> Sulfite + Thiocyanate (R01931, EC 2.8.1.1). Catalysed by thiosulfate/3-mercaptopyruvate sulfurtransferase: IC762_02890, sseA, IC762_23750.
- Sulfite <=> Sulfate. Sulfite + H2O + 2 Ferricytochrome c <=> Sulfate + 2 Ferrocytochrome c + 2 H+ (R00528, EC 1.8.2.1). Catalysed by sulfite dehydrogenase (cytochrome) subunit B: IC762_28320; sulfite dehydrogenase (cytochrome) subunit A: IC762_28315.
- AMP <=> Adenine. AMP + H2O <=> Adenine + D-Ribose 5-phosphate (R00182, EC 3.2.2.4). Catalysed by AMP nucleosidase: IC762_23160.
- Adenosine <=> Adenine. Adenosine + Orthophosphate <=> Adenine + alpha-D-Ribose 1-phosphate (R01561, EC 2.4.2.1). Catalysed by purine-nucleoside/S-methyl-5'-thioadenosine phosphorylase / adenosine deaminase: pgeF.
- AMP <=> Adenine. AMP + Diphosphate <=> Adenine + 5-Phospho-alpha-D-ribose 1-diphosphate (R00190, EC 2.4.2.7). Catalysed by adenine phosphoribosyltransferase: IC762_08690.
- ATP <=> AMP. ATP + H2O <=> AMP + Diphosphate (R00087, EC 3.6.1.9). Catalysed by nucleoside triphosphate diphosphatase: mazG.
- ATP <=> 3',5'-Cyclic AMP. ATP <=> 3',5'-Cyclic AMP + Diphosphate (R00089, EC 4.6.1.1). Catalysed by adenylate cyclase: IC762_02660, IC762_05230, IC762_09535, IC762_16460, IC762_18545, IC762_20625, IC762_23235, IC762_26275, IC762_26490, IC762_28305, IC762_33270.
- 3',5'-Cyclic AMP <=> AMP. 3',5'-Cyclic AMP + H2O <=> AMP (R00191, EC 3.1.4.53). Catalysed by 3',5'-cyclic-AMP phosphodiesterase: IC762_25315.
- dATP <=> dADP. dATP + Pyruvate <=> dADP + Phosphoenolpyruvate (R01138, EC 2.7.1.40). Catalysed by pyruvate kinase: pyk.
- dADP <=> dAMP. ATP + dAMP <=> ADP + dADP (R01547, EC 2.7.4.3). Catalysed by adenylate kinase: IC762_21885.
- dAMP <=> Deoxyadenosine. dAMP + H2O <=> Deoxyadenosine + Orthophosphate (R02088, EC 3.1.3.5, 3.1.3.89). Catalysed by 5'-nucleotidase: IC762_09585; 5'/3'-nucleotidase: surE; 5'-nucleotidase: IC762_27180.
- Methanesulfonic acid <=> Sulfite. Methanesulfonic acid + Reduced FMN + Oxygen <=> FMN + Sulfite + H2O + Formaldehyde (R10206, EC 1.14.14.34, 1.14.14.5). Catalysed by alkanesulfonate monooxygenase: IC762_02605, IC762_10110, ssuD (IC762_28855).
- L-Methionine <=> Methanethiol. L-Methionine + H2O <=> Methanethiol + Ammonia + 2-Oxobutanoate (R00654, EC 4.4.1.11). Catalysed by methionine-gamma-lyase: IC762_16455.
- Cob(II)yrinate a,c diamide <=> Cob(I)yrinate a,c diamide. 2 Cob(II)yrinate a,c diamide + Reduced FMN <=> 2 Cob(I)yrinate a,c diamide + FMN + 2 H+ (R05218, EC 1.16.8.-). Catalysed by cob(II)yrinic acid a,c-diamide reductase: IC762_04835, IC762_34005.
- Cob(I)yrinate a,c diamide <=> Adenosyl cobyrinate a,c diamide. Cob(I)yrinate a,c diamide + ATP <=> Adenosyl cobyrinate a,c diamide + Triphosphate (R05220, EC 2.5.1.17). Catalysed by cob(I)alamin adenosyltransferase: IC762_31680; cob(I)alamin adenosyltransferase: cobO.
- 1-(5'-Phosphoribosyl)-5-amino-4-imidazolecarboxamide <=> 5-Amino-4-imidazolecarboxyamide. 1-(5'-Phosphoribosyl)-5-amino-4-imidazolecarboxamide + Diphosphate <=> 5-Amino-4-imidazolecarboxyamide + 5-Phospho-alpha-D-ribose 1-diphosphate (R04378, EC 2.4.2.7). Catalysed by adenine phosphoribosyltransferase: IC762_08690.
- Dimethylallyl diphosphate <=> tRNA containing 6-isopentenyladenosine. Dimethylallyl diphosphate + tRNA adenine <=> Diphosphate + tRNA containing 6-isopentenyladenosine (R01122, EC 2.5.1.75). Catalysed by tRNA dimethylallyltransferase: miaA (IC762_26320).
- D-Fructose <=> D-Fructose 6-phosphate. ATP + D-Fructose <=> ADP + D-Fructose 6-phosphate (R00760, EC 2.7.1.4). Catalysed by fructokinase: IC762_07620.
- D-Fructose 1-phosphate <=> Glycerone phosphate. D-Fructose 1-phosphate <=> Glycerone phosphate + D-Glyceraldehyde (R02568, EC 4.1.2.13). Catalysed by fructose-bisphosphate aldolase, class I: IC762_05180; fructose-bisphosphate aldolase, class II: IC762_05185, IC762_13385.
- D-Mannose <=> D-Mannose 6-phosphate. Protein N(pi)-phospho-L-histidine + D-Mannose <=> Protein histidine + D-Mannose 6-phosphate (R02630, EC 2.7.1.191). Catalysed by mannose PTS system EIIA component: IC762_32775.
- alpha-D-Glucose <=> beta-D-Glucose (R01602, EC 5.1.3.3). Catalysed by aldose 1-epimerase: IC762_08105.
- beta-D-Glucose <=> beta-D-Glucose 6-phosphate. Polyphosphate + beta-D-Glucose <=> Polyphosphate + beta-D-Glucose 6-phosphate (R02187, EC 2.7.1.63). Catalysed by polyphosphate glucokinase: IC762_16450.
- CTP <=> CMP. CTP + H2O <=> CMP + Diphosphate (R00515, EC 3.6.1.9, 3.6.1.-). Catalysed by nucleoside triphosphate diphosphatase: mazG; nucleoside triphosphate pyrophosphatase: IC762_00960, IC762_04125.
- CMP <=> Cytidine. CMP + H2O <=> Cytidine + Orthophosphate (R00511, EC 3.1.3.5). Catalysed by 5'-nucleotidase: IC762_09585; 5'/3'-nucleotidase: surE.
- CDP <=> CMP. ATP + CMP <=> ADP + CDP (R00512, EC 2.7.4.25). Catalysed by CMP/dCMP kinase: IC762_00420.
- dCTP <=> dUTP. dCTP + H2O <=> dUTP + Ammonia (R02325, EC 3.5.4.13). Catalysed by dCTP deaminase: IC762_33850.
- dUDP <=> dUMP. ATP + dUMP <=> ADP + dUDP (R02098, EC 2.7.4.9). Catalysed by dTMP kinase: IC762_18455.
- L-Lysine <=> (3S)-3,6-Diaminohexanoate (R00461, EC 5.4.3.2). Catalysed by lysine 2,3-aminomutase: IC762_17185.
- D-Lysine <=> 6-Amino-2-oxohexanoate. D-Lysine + 2-Oxo acid <=> 6-Amino-2-oxohexanoate + D-Amino acid (R02851, EC 2.6.1.21). Catalysed by D-alanine transaminase: IC762_06070.
- L-Serine <=> 5,10-Methylenetetrahydromethanopterin. L-Serine + 5,6,7,8-Tetrahydromethanopterin <=> 5,10-Methylenetetrahydromethanopterin + Glycine + H2O (R09099, EC 2.1.2.1). Catalysed by glycine hydroxymethyltransferase: IC762_20550.
- N-Acetyl-D-glucosamine <=> N-Acetyl-alpha-D-glucosamine 1-phosphate. N-Acetyl-D-glucosamine + ATP <=> N-Acetyl-alpha-D-glucosamine 1-phosphate + ADP (R08968, EC 2.7.1.162, 2.7.1.-). Catalysed by N-acetylmuramate 1-kinase: tsaE.
- Chitobiose <=> N-Acetyl-D-glucosamine. Chitobiose + H2O <=> 2 N-Acetyl-D-glucosamine (R00022, EC 3.2.1.52). Catalysed by beta-N-acetylhexosaminidase: IC762_02255, nagZ (IC762_19295), IC762_25555.
- Uroporphyrinogen I <=> Coproporphyrinogen I. Uroporphyrinogen I <=> Coproporphyrinogen I + 4 CO2 (R04972, EC 4.1.1.37). Catalysed by uroporphyrinogen decarboxylase: IC762_08220.
- Heme <=> Heme O. Heme + H2O + trans,trans-Farnesyl diphosphate <=> Heme O + Diphosphate (R07411, EC 2.5.1.141). Catalysed by heme o synthase: IC762_33465.
- Heme O <=> Heme A. Heme O + H2O + 2 Acceptor <=> Heme A + 2 Reduced acceptor (R07412, EC 1.17.99.9). Catalysed by heme a synthase: IC762_20285.
- Hydroxyproline <=> L-1-Pyrroline-3-hydroxy-5-carboxylate. Hydroxyproline + NAD+ <=> L-1-Pyrroline-3-hydroxy-5-carboxylate + NADH + H+ (R03291, EC 1.5.1.2). Catalysed by pyrroline-5-carboxylate reductase: IC762_06800.
- Hydroxyproline <=> L-1-Pyrroline-3-hydroxy-5-carboxylate. Hydroxyproline + NADP+ <=> L-1-Pyrroline-3-hydroxy-5-carboxylate + NADPH + H+ (R03293, EC 1.5.1.2). Catalysed by pyrroline-5-carboxylate reductase: IC762_06800.
- alpha-D-Ribose 1-phosphate <=> D-Ribose 5-phosphate (R01057, EC 5.4.2.2). Catalysed by phosphoglucomutase: IC762_28435; phosphomannomutase / phosphoglucomutase: IC762_34380.
- UMP <=> UTP. UTP + H2O <=> UMP + Diphosphate (R00662, EC 3.6.1.9, 3.6.1.-). Catalysed by nucleoside triphosphate diphosphatase: mazG; nucleoside triphosphate pyrophosphatase: IC762_00960, IC762_04125.
- UMP <=> Uridine. UMP + H2O <=> Uridine + Orthophosphate (R00963, EC 3.1.3.5). Catalysed by 5'-nucleotidase: IC762_09585; 5'/3'-nucleotidase: surE.
- Thiamin diphosphate <=> Thiamin triphosphate. Thiamin diphosphate + ADP <=> Thiamin triphosphate + AMP (R11319, EC 2.7.4.3). Catalysed by adenylate kinase: IC762_21885.
- 1-Phosphatidyl-D-myo-inositol <=> Inositol 1-phosphate. 1-Phosphatidyl-D-myo-inositol + H2O <=> Inositol 1-phosphate + 1,2-Diacyl-sn-glycerol (R03332, EC 3.1.4.3). Catalysed by phospholipase C: IC762_21305.
- Inositol 1-phosphate <=> myo-Inositol. Inositol 1-phosphate + H2O <=> myo-Inositol + Orthophosphate (R01185, EC 3.1.3.25). Catalysed by myo-inositol-1(or 4)-monophosphatase: IC762_05165, IC762_06535.
- Menaquinone <=> Menaquinol. Menaquinone + H+ + NADH <=> Menaquinol + NAD+ (R02964, EC 1.6.5.2). Catalysed by NAD(P)H dehydrogenase (quinone): wrbA (IC762_06245).
- 4-Hydroxybenzoate <=> 3,4-Dihydroxybenzoate. 4-Hydroxybenzoate + Oxygen + NADPH + H+ <=> 3,4-Dihydroxybenzoate + NADP+ + H2O (R01298, EC 1.14.13.2). Catalysed by p-hydroxybenzoate 3-monooxygenase: pobA (IC762_32920).
- 2-Polyprenyl-6-methoxyphenol <=> 2-Polyprenyl-6-methoxy-1,4-benzoquinone. 2-Polyprenyl-6-methoxyphenol + Oxygen <=> 2-Polyprenyl-6-methoxy-1,4-benzoquinone + H2O (R08773, EC 1.14.13.-). Catalysed by 2-octaprenyl-6-methoxyphenol hydroxylase: IC762_01110, IC762_18700.
- 2-Polyprenyl-6-methoxy-1,4-benzoquinone <=> 2-Polyprenyl-3-methyl-6-methoxy-1,4-benzoquinone. 2-Polyprenyl-6-methoxy-1,4-benzoquinone + S-Adenosyl-L-methionine <=> 2-Polyprenyl-3-methyl-6-methoxy-1,4-benzoquinone + S-Adenosyl-L-homocysteine (R08774). Catalysed by demethylmenaquinone methyltransferase / 2-methoxy-6-polyprenyl-1,4-benzoquinol methylase: ubiE.
- Links Ubiquinol and Ubiquinone. 2 Ubiquinol + Oxygen + 4 H+ <=> 2 Ubiquinone + 2 H2O + 4 H+ (R11325, EC 7.1.1.7). Catalysed by cytochrome bd ubiquinol oxidase subunit I: IC762_34470; cytochrome bd ubiquinol oxidase subunit II: cydB (IC762_34475).
- Links Ubiquinol and Ubiquinone. 2 Ubiquinol + Oxygen + 8 H+ <=> 2 Ubiquinone + 2 H2O + 8 H+ (R11335, EC 7.1.1.3). Catalysed by cytochrome o ubiquinol oxidase subunit II: cyoA (IC762_03470), cyoA (IC762_14960); cytochrome o ubiquinol oxidase subunit I: cyoB (IC762_03465), cyoB (IC762_14965).
- meso-2,6-Diaminoheptanedioate <=> UDP-N-acetylmuramoyl-L-alanyl-gamma-D-glutamyl-meso-2,6-diaminopimelate. ATP + UDP-N-acetylmuramoyl-L-alanyl-D-glutamate + meso-2,6-Diaminoheptanedioate <=> ADP + Orthophosphate + UDP-N-acetylmuramoyl-L-alanyl-gamma-D-glutamyl-meso-2,6-diaminopimelate (R02788, EC 6.3.2.13). Catalysed by UDP-N-acetylmuramoyl-L-alanyl-D-glutamate--2,6-diaminopimelate ligase: IC762_26780.
- UDP-N-acetylmuramoyl-L-alanyl-gamma-D-glutamyl-meso-2,6-diaminopimelate <=> UDP-N-acetylmuramoyl-L-alanyl-D-glutamyl-6-carboxy-L-lysyl-D-alanyl-D-alanine. ATP + UDP-N-acetylmuramoyl-L-alanyl-gamma-D-glutamyl-meso-2,6-diaminopimelate + D-Alanyl-D-alanine <=> ADP + Orthophosphate + UDP-N-acetylmuramoyl-L-alanyl-D-glutamyl-6-carboxy-L-lysyl-D-alanyl-D-alanine (R04617, EC 6.3.2.10). Catalysed by UDP-N-acetylmuramoyl-tripeptide--D-alanyl-D-alanine ligase: IC762_26775.
- UDP-N-acetylmuramoyl-L-alanyl-D-glutamyl-6-carboxy-L-lysyl-D-alanyl-D-alanine <=> Undecaprenyl-diphospho-N-acetylmuramoyl-L-alanyl-D-glutamyl-meso-2,6-diaminopimeloyl-D-alanyl-D-alanine. UDP-N-acetylmuramoyl-L-alanyl-D-glutamyl-6-carboxy-L-lysyl-D-alanyl-D-alanine + di-trans,poly-cis-Undecaprenyl phosphate <=> UMP + Undecaprenyl-diphospho-N-acetylmuramoyl-L-alanyl-D-glutamyl-meso-2,6-diaminopimeloyl-D-alanyl-D-alanine (R05630, EC 2.7.8.13). Catalysed by phospho-N-acetylmuramoyl-pentapeptide-transferase: IC762_26770.
- Undecaprenyl-diphospho-N-acetylmuramoyl-L-alanyl-D-glutamyl-meso-2,6-diaminopimeloyl-D-alanyl-D-alanine <=> Undecaprenyl-diphospho-N-acetylmuramoyl-(N-acetylglucosamine)-L-alanyl-D-glutamyl-meso-2,6-diaminopimeloyl-D-alanyl-D-alanine. Undecaprenyl-diphospho-N-acetylmuramoyl-L-alanyl-D-glutamyl-meso-2,6-diaminopimeloyl-D-alanyl-D-alanine + UDP-N-acetyl-alpha-D-glucosamine <=> Undecaprenyl-diphospho-N-acetylmuramoyl-(N-acetylglucosamine)-L-alanyl-D-glutamyl-meso-2,6-diaminopimeloyl-D-alanyl-D-alanine + UDP (R05032, EC 2.4.1.227). Catalysed by UDP-N-acetylglucosamine--N-acetylmuramyl-(pentapeptide) pyrophosphoryl-undecaprenol N-acetylglucosamine transferase: murG (IC762_26755).
- UDP-glucose <=> D-Glucose 1-phosphate. UDP-glucose + H2O <=> UMP + D-Glucose 1-phosphate (R00287, EC 3.6.1.9). Catalysed by nucleoside triphosphate diphosphatase: mazG.
- Sucrose <=> D-Glucose + D-Fructose. Sucrose + H2O <=> D-Fructose + D-Glucose (R00801, EC 3.2.1.20). Catalysed by alpha-glucosidase: IC762_02690.
- UDP-glucose <=> alpha,alpha'-Trehalose 6-phosphate. UDP-glucose + alpha-D-Glucose 6-phosphate <=> UDP + alpha,alpha'-Trehalose 6-phosphate (R02737, EC 2.4.1.15). Catalysed by trehalose 6-phosphate synthase: otsA (IC762_02590).
- alpha,alpha'-Trehalose 6-phosphate <=> alpha,alpha-Trehalose. alpha,alpha'-Trehalose 6-phosphate + H2O <=> alpha,alpha-Trehalose + Orthophosphate (R02778, EC 3.1.3.12). Catalysed by trehalose 6-phosphate phosphatase: otsB (IC762_02585).
- Cellobiose <=> D-Glucose. Cellobiose + H2O <=> 2 D-Glucose (R00306, EC 3.2.1.21). Catalysed by beta-glucosidase: IC762_28455.
- Cellulose <=> Cellodextrin. Cellulose + H2O <=> Cellulose + Cellodextrin (R11307, EC 3.2.1.4). Catalysed by endoglucanase: IC762_07520.
- Cellodextrin <=> Cellobiose. Cellodextrin + (n-2) H2O <=> (n-2) D-Glucose + Cellobiose (R02887, EC 3.2.1.21). Catalysed by beta-glucosidase: IC762_28455.
- Cellodextrin <=> Cellobiose (R11308, EC 3.2.1.4). Catalysed by endoglucanase: IC762_07520.
- beta-D-Glucoside <=> D-Glucose. beta-D-Glucoside + H2O <=> D-Glucose + ROH (R03527, EC 3.2.1.21). Catalysed by beta-glucosidase: IC762_28455.
- D-Glucuronolactone <=> D-Glucarate. D-Glucuronolactone + NAD+ + 2 H2O <=> D-Glucarate + NADH + H+ (R02957, EC 1.2.1.3). Catalysed by aldehyde dehydrogenase (NAD+): IC762_05995, IC762_10590, IC762_10650, IC762_20470, IC762_25955.
- D-Glucarate <=> 5-Dehydro-4-deoxy-D-glucarate. D-Glucarate <=> 5-Dehydro-4-deoxy-D-glucarate + H2O (R02752, EC 4.2.1.40). Catalysed by glucarate dehydratase: gudD (IC762_07995).
- 5-Dehydro-4-deoxy-D-glucarate <=> 2,5-Dioxopentanoate. 5-Dehydro-4-deoxy-D-glucarate <=> 2,5-Dioxopentanoate + H2O + CO2 (R02279, EC 4.2.1.41). Catalysed by 5-dehydro-4-deoxyglucarate dehydratase: kdgD (IC762_08000).
- 2,5-Dioxopentanoate <=> 2-Oxoglutarate. 2,5-Dioxopentanoate + NAD+ + H2O <=> 2-Oxoglutarate + NADH + H+ (R11768, EC 1.2.1.-). Catalysed by alpha-ketoglutaric semialdehyde dehydrogenase: IC762_07990.
- D-Glucarate <=> 2-Dehydro-3-deoxy-D-glucarate. D-Glucarate <=> 2-Dehydro-3-deoxy-D-glucarate + H2O (R08056, EC 4.2.1.40). Catalysed by glucarate dehydratase: gudD.
- 2-Dehydro-3-deoxy-L-arabinonate <=> 2,5-Dioxopentanoate. 2-Dehydro-3-deoxy-L-arabinonate <=> 2,5-Dioxopentanoate + H2O (R02278, EC 4.2.1.43). Catalysed by 2-keto-3-deoxy-L-arabinonate dehydratase: IC762_07845.
- O-Succinyl-L-homoserine <=> L-Homocysteine. O-Succinyl-L-homoserine + Hydrogen sulfide <=> L-Homocysteine + Succinate (R01288, EC 2.5.1.-). Catalysed by O-succinylhomoserine sulfhydrylase: IC762_33855.
- Indole-3-acetaldehyde <=> Indole-3-acetate. Indole-3-acetaldehyde + NAD+ + H2O <=> Indole-3-acetate + NADH + H+ (R02678, EC 1.2.1.3). Catalysed by aldehyde dehydrogenase (NAD+): IC762_05995, IC762_10590, IC762_10650, IC762_20470, IC762_25955.
- (Indol-3-yl)acetamide <=> Indole-3-acetate. (Indol-3-yl)acetamide + H2O <=> Indole-3-acetate + Ammonia (R03096, EC 3.5.1.4, 3.5.1.-). Catalysed by amidase: IC762_03170, IC762_11055, IC762_11120, IC762_11160, IC762_11295, IC762_13735, IC762_20760, IC762_23895, IC762_27405, IC762_33130; indoleacetamide hydrolase: iaaH (IC762_10975).
- (Indol-3-yl)acetamide <=> 3-Indoleacetonitrile. (Indol-3-yl)acetamide <=> 3-Indoleacetonitrile + H2O (R04020, EC 4.2.1.84). Catalysed by nitrile hydratase subunit alpha: nthA (IC762_18375); nitrile hydratase subunit beta: nthB (IC762_18370).
- 3-Indoleacetonitrile <=> Indole-3-acetate. 3-Indoleacetonitrile + 2 H2O <=> Indole-3-acetate + Ammonia (R03093, EC 3.5.5.1). Catalysed by nitrilase: IC762_21095.
- Benzoyl-CoA <=> Benzoate. ATP + Benzoate + CoA <=> AMP + Diphosphate + Benzoyl-CoA (R01422, EC 6.2.1.25). Catalysed by 4-hydroxybenzoate-CoA ligase: IC762_32500.
- 4-Hydroxybenzoyl-CoA <=> 4-Hydroxybenzoate. ATP + 4-Hydroxybenzoate + CoA <=> AMP + Diphosphate + 4-Hydroxybenzoyl-CoA (R01300, EC 6.2.1.27). Catalysed by 4-hydroxybenzoate-CoA ligase: IC762_32500.
- 4-Hydroxybenzoyl-CoA <=> 4-Hydroxybenzoate. 4-Hydroxybenzoyl-CoA + H2O <=> 4-Hydroxybenzoate + CoA (R01301, EC 3.1.2.23). Catalysed by 4-hydroxybenzoyl-CoA thioesterase: IC762_33960.
- Phenylacetyl-CoA <=> Phenylacetic acid. Phenylacetyl-CoA + H2O <=> Phenylacetic acid + CoA (R09840, EC 3.1.2.-). Catalysed by acyl-CoA thioesterase: paaI (IC762_10965).
- 3-Oxoadipate <=> 2-Maleylacetate. 3-Oxoadipate + NAD+ <=> 2-Maleylacetate + NADH + H+ (R02988, EC 1.3.1.32). Catalysed by maleylacetate reductase: IC762_28460, IC762_34695.
- 3-Oxoadipate <=> 2-Maleylacetate. 3-Oxoadipate + NADP+ <=> 2-Maleylacetate + NADPH + H+ (R02989, EC 1.3.1.32). Catalysed by maleylacetate reductase: IC762_28460, IC762_34695.
- Formylanthranilate <=> Anthranilate. Formylanthranilate + H2O <=> Formate + Anthranilate (R00988, EC 3.5.1.9). Catalysed by arylformamidase: IC762_13320.
- 3-Hydroxyanthranilate <=> Cinnavalininate. 2 3-Hydroxyanthranilate + 4 Oxygen <=> Cinnavalininate + 2 Superoxide + 2 Hydrogen peroxide + 2 H+ (R02670, EC 1.11.1.21). Catalysed by catalase-peroxidase: katG.
- Nicotinate D-ribonucleotide <=> Nicotinate. Nicotinate D-ribonucleotide + Diphosphate + ADP + Orthophosphate <=> Nicotinate + 5-Phospho-alpha-D-ribose 1-diphosphate + ATP + H2O + H+ (R01724, EC 6.3.4.21). Catalysed by nicotinate phosphoribosyltransferase: pncB (IC762_10210).
- Nicotinate <=> Nicotinamide. Nicotinamide + H2O <=> Nicotinate + Ammonia (R01268, EC 3.5.1.19). Catalysed by nicotinamidase/pyrazinamidase: pncA (IC762_00775), pncA (IC762_09285).
- Nicotinate D-ribonucleotide <=> Deamino-NAD+. Deamino-NAD+ + H2O <=> AMP + Nicotinate D-ribonucleotide (R03004, EC 3.6.1.22, 3.6.1.9). Catalysed by NAD+ diphosphatase: nudC (IC762_34365); nucleoside triphosphate diphosphatase: mazG.
- Nicotinate D-ribonucleotide <=> Nicotinate D-ribonucleoside. Nicotinate D-ribonucleotide + H2O <=> Nicotinate D-ribonucleoside + Orthophosphate (R03346, EC 3.1.3.5). Catalysed by 5'-nucleotidase: IC762_09585; 5'/3'-nucleotidase: surE.
- NAD+ <=> NADP+. ATP + NAD+ <=> ADP + NADP+ (R00104, EC 2.7.1.23). Catalysed by NAD+ kinase: IC762_22550.

This pathway is Metabolic pathways - Bradyrhizobium genosp. L.
KEGG pathway bgk01100
